AGORA2 Porphyromonas gingivalis W83: Pyruvate metabolism
Organism: Porphyromonas gingivalis W83
6 reactions and 6 genes.
Reactions are grouped by the subsystem they have in other AGORA2 strains.

- Acetate + ATP ⇌ Acetyl phosphate + ADP in the cytoplasm. acetate kinase (EC 2.7.2.1), encoded by 242619.13.peg.1064.
- Acetyl-CoA + phosphate ⇌ Acetyl phosphate + CoA in the cytoplasm. phosphotransacetylase (EC 2.3.1.8), encoded by 242619.13.peg.1065.
- butanol + NAD+ ⇌ Butanal + H+ + NADH in the cytoplasm. alcohol dehydrogenase (butanol) (EC 1.1.1.-), encoded by 242619.13.peg.1140.
- Reduced glutathione + methylglyoxal → (R)-S-lactoylglutathionate(1-) in the cytoplasm. Lactoylglutathione Lyase (EC 4.4.1.5), encoded by 242619.13.peg.727.
- L-malate + NADP+ → CO2 + NADPH + Pyruvate in the cytoplasm. Malic Enzyme (NADP) (EC 1.1.1.40), encoded by 242619.13.peg.274.
- Acetyl-CoA + CO2 + Reduced ferredoxin ⇌ CoA + Oxidized ferredoxin + H+ + Pyruvate in the cytoplasm. Pyruvate-flavodoxin oxidoreductase (EC 1.2.7.-) (EC 1.2.7.1), encoded by 242619.13.peg.537.

Genes: 242619.13.peg.1064, 242619.13.peg.1140, 242619.13.peg.727, 242619.13.peg.274, 242619.13.peg.537, 242619.13.peg.1065